Organism: Bos taurus
Category: Metabolic

Summary
A triglyceride (TG, triacylglycerol, TAG, or triacylglyceride) is an ester derived from glycerol and three fatty acids. Triglycerides are the main constituents of body fat in humans and other animals, as well as vegetable fat. They are also present in the blood to enable the bidirectional transference of adipose fat and blood glucose from the liver, and are a major component of human skin oils (Wikipedia). De novo biosynthesis of triglycerides is also known as the phosphatidic acid pathway, and it is mainly associated with the liver and adipose tissue. All membrane-localized enzymes are coloured dark green in the image. First, dihydroxyacetone phosphate (or glycerone phosphate) from glycolysis is used by the cytosolic enzyme glycerol-3-phosphate dehydrogenase [NAD(+)] to synthesize sn-glycerol 3-phosphate. Second, the mitochondrial outer membrane enzyme glycerol-3-phosphate acyltransferase esterifies an acyl-group to the sn-1 position of sn-glycerol 3-phosphate to form 1-acyl-sn-glycerol 3-phosphate (lysophosphatidic acid or LPA). The next three steps are localized to the endoplasmic reticulum membrane. The enzyme 1-acyl-sn-glycerol-3-phosphate acyltransferase converts LPA into phosphatidic acid (1,2-diacyl-sn-glycerol 3-phosphate) by esterifying an acyl-group to the sn-2 position of the glycerol backbone. Next, magnesium-dependent phosphatidate phosphatase catalyzes the conversion of phosphatidic acid into diacylglycerol. Last, the enzyme diacylglycerol O-acyltransferase synthesizes triacylglycerol from diacylglycerol and a fatty acyl-CoA.

Proteins
Glycerol-3-phosphate dehydrogenase [NAD(+)], cytoplasmic (GPD1, Q5EA88); Dihydroxyacetone phosphate acyltransferase (GNPAT, A4IF87); Lipin 1 (LPIN1, E1BPE8); Diacylglycerol O-acyltransferase 1 (DGAT1, Q8MK44); 1-acyl-sn-glycerol-3-phosphate acyltransferase alpha (AGPAT1, Q95JH2)

Metabolites
Coenzyme A; DG(8:0/14:0/0:0); Dihydroxyacetone phosphate; Glycerol 3-phosphate; Hydrogen Ion; Isooctadecanoyl-CoA; LPA(8:0/0:0); NAD; NADH; Octanoyl-CoA; PA(8:0/14:0); Phosphate; TG(8:0/14:0/i-18:0); Tetradecanoyl-CoA; Water

Steps
1. NADH + Dihydroxyacetone phosphate + Hydrogen Ion => NAD + Glycerol 3-phosphate; catalyst: Glycerol-3-phosphate dehydrogenase [NAD(+)], cytoplasmic (GPD1)
2. Octanoyl-CoA + Glycerol 3-phosphate => Coenzyme A + LPA(8:0/0:0); catalyst: Dihydroxyacetone phosphate acyltransferase (GNPAT)
3. Transport: LPA(8:0/0:0) [Mitochondrial Outer Membrane] => LPA(8:0/0:0) [Endoplasmic Reticulum Membrane]
4. LPA(8:0/0:0) + Tetradecanoyl-CoA => Coenzyme A + PA(8:0/14:0); catalyst: 1-acyl-sn-glycerol-3-phosphate acyltransferase alpha (AGPAT1)
5. Water + PA(8:0/14:0) => DG(8:0/14:0/0:0) + Phosphate; catalyst: Lipin 1 (LPIN1)
6. Isooctadecanoyl-CoA + DG(8:0/14:0/0:0) => Coenzyme A + TG(8:0/14:0/i-18:0); catalyst: Diacylglycerol O-acyltransferase 1 (DGAT1)

Linked pathways
Glycolysis via Dihydroxyacetone phosphate

Pathway: De Novo Triacylglycerol Biosynthesis TG(8:0/14:0/i-18:0) (SMP0110111, PW111154)